One subsystem of 1496.2548.PATRIC.KEGGprot.bhi (csbl/cdifficile_diet_interactions), a genome-scale metabolic model of an organism or community that the file does not name: 18 reactions and 23 genes.
The model file names no subsystems; reactions are grouped by the subsystem or pathway that their identifiers have in BiGG, VMH, KEGG or MetaCyc, so a group may be only a fragment of its pathway.
Gene identifiers with a prefix, such as lne:FZC33_18180, appear to be sequence matches in KEGG and can belong to other species.

reaction | equation | compartment | EC | gene rule | PMID
L-Arogenate hydro-lyase (decarboxylating) | Pretyrosine + H+ -> L-Phenylalanine + H2O + CO2 | cytosol | 4.2.1.51, 4.2.1.91 | lne:FZC33_18180 or ful:C4N20_13790 or alq:C7Y71_000395 or fva:FV113G1_16900 or cdc:CD196_1756 or spt:SPA1000 | -
ATP:shikimate 3-phosphotransferase | Shikimate + ATP <-> 3-phosphoshikimate + ADP + H+ | cytosol | 2.7.1.71 | cdf:CD630_18380 | -
3-Phosphoshikimate 1-Carboxyvinyltransferase | Phosphoenolpyruvate + 3-phosphoshikimate -> Phosphate + 5-O--1-Carboxyvinyl-3-phosphoshikimate | cytosol | 2.5.1.19 | cdc:CD196_1754 | -
Chorismate Synthase | 5-O--1-Carboxyvinyl-3-phosphoshikimate -> Phosphate + Chorismate | cytosol | 4.2.3.5 | cdc:CD196_1755 | -
ANS | Chorismate + L-Glutamine -> Anthranilate + Pyruvate + L-Glutamate + H+ | cytosol | 4.1.3.27 | sen:SACE_5354 or bba:Bd0234 | -
ANPRT | Anthranilate + PRPP -> N-5-phosphoribosyl-anthranilate + PPi + H+ | cytosol | 2.4.2.18 | daa:AKL17_1428 | -
Chorismate Pyruvate-Lyase (Amino-Accepting; Anthranilate-Forming) | NH3 + Chorismate -> H2O + Pyruvate + H+ + Anthranilate | cytosol | 4.1.3.27 | sen:SACE_5354 or bba:Bd0234 | -
Chorismate Mutase | Chorismate -> Prephenate | cytosol | 5.4.99.5 | cdc:CD196_1756 | -
Prephenate Dehydratase | Prephenate + H+ -> Phenylpyruvate + H2O + CO2 | cytosol | 4.2.1.51, 4.2.1.91 | lne:FZC33_18180 or ful:C4N20_13790 or alq:C7Y71_000395 or fva:FV113G1_16900 or cdc:CD196_1756 or spt:SPA1000 | -
L-arogenate:2-oxoglutarate aminotransferase | Oxaloacetate + Pretyrosine <-> L-Aspartate + Prephenate | cytosol | 2.6.1.57, 2.6.1.78 | cdc:CD196_2223 or mdv:C5Q96_00430 | -
Prephenate Dehydrogenase | NAD + Prephenate -> NADH + CO2 + p-hydroxyphenylpyruvate | cytosol | 1.3.1.12 | cdf:CD630_18390 | -
Dahpsyn-Rxn.N | Phosphoenolpyruvate + H2O + D-Erythrose4-phosphate -> DAHP + Phosphate | cytosol | 2.5.1.54, 4.1.2.15 | cdc:CD196_1325 or cdc:CD196_1752 | -
3-Dehydroquinate-Synthase-Rxn.D | DAHP -> Phosphate + 5-Dehydroquinate | cytosol | 4.2.3.4 | cdf:CD630_18330 | -
3-DEHYDROQUINATE-DEHYDRATASE-RXN | 5-Dehydroquinate <-> 3-Dehydroshikimate + H2O | cytosol | 4.2.1.10 | cdc:CD196_2081 | -
Shikimate 5-Dehydrogenase | NADP + Shikimate <-> NADPH + H+ + 3-Dehydroshikimate | cytosol | 1.1.1.25, 1.1.1.282 | fpla:A4U99_01790 or ptp:RCA23_c30470 or cdc:CD196_1757 or cdc:CD196_2549 | -
shikimate:NAD+ 3-oxidoreductase | NAD + Shikimate <-> NADH + H+ + 3-Dehydroshikimate | cytosol | 1.1.1.-, 1.1.1.282 | cdc:CD196_2549 | -
L-quinate:NADP+ 3-oxidoreductase | Quinate + NADP <-> NADPH + H+ + 5-Dehydroquinate | cytosol | 1.1.1.282 | cdc:CD196_2549 | -
L-Quinate:Nad+ 3-Oxidoreductase | Quinate + NAD <-> 5-Dehydroquinate + NADH + H+ | cytosol | 1.1.1.24, 1.1.1.282 | cdc:CD196_2549 | -

Genes: lne:FZC33_18180, ful:C4N20_13790, alq:C7Y71_000395, fva:FV113G1_16900, cdc:CD196_1756, spt:SPA1000, sen:SACE_5354, bba:Bd0234, cdf:CD630_18380, cdc:CD196_1325, cdc:CD196_1752, cdc:CD196_2081, cdf:CD630_18330, cdc:CD196_1755, cdc:CD196_2223, mdv:C5Q96_00430, cdc:CD196_1754, fpla:A4U99_01790, ptp:RCA23_c30470, cdc:CD196_1757, cdc:CD196_2549, daa:AKL17_1428, cdf:CD630_18390

Subsystem: Phenylalanine, tyrosine and tryptophan biosynthesis